BiGGr 562_5742: Glycerophospholipid metabolism
Organism: Escherichia coli (genome 562.5742)
39 reactions and 11 genes.
The model file names no subsystems; reactions are grouped by the subsystem or pathway that their identifiers have in BiGG, VMH, KEGG or MetaCyc, so a group may be only a fragment of its pathway.

1. Glycerophosphodiester phosphodiesterase (Glycerophosphocholine), EC 3.1.4.2, 3.1.4.46
   choline alfoscerate + H2O → choline + sn-glycerol 3-phosphate(2-) + hydron  (cytosol)
   Genes: MNFGAFFD_04382

2. CDP-diacylglycerol synthetase (n-C16:0), EC 2.7.7.41
   CTP(4-) + hydron + 1,2-dihexadecanoyl-sn-glycerol-3-phosphate(2-) → CDP-dipalmitoyl-sn-glycerol(2-) + diphosphate(3-)  (cytosol)
   Genes: MNFGAFFD_00924

3. CDP-Diacylglycerol pyrophostatase (n-C16:0), EC 3.6.1.26
   CDP-dipalmitoyl-sn-glycerol(2-) + H2O → cytidine 5'-monophosphate(2-) + 2 hydron + 1,2-dihexadecanoyl-sn-glycerol-3-phosphate(2-)  (cytosol)
   Genes: MNFGAFFD_00244

4. aldose reductase (acetol)
   hydroxyacetone + hydron + NADH(2-) → (R)-propane-1,2-diol + NAD(1-)  (cytosol)
   Genes: MNFGAFFD_00275

5. Phosphatidate phosphatase (n-C16:0), EC 3.1.3.4
   H2O + 1,2-dihexadecanoyl-sn-glycerol-3-phosphate(2-) → 1,2-dipalmitoyl-sn-glycerol + phosphate  (cytosol)
   Genes: MNFGAFFD_02078

6. diacylglycerol kinase (n-C16:0), EC 2.7.1.107
   1,2-dipalmitoyl-sn-glycerol + ATP(4-) → ADP(3-) + hydron + 1,2-dihexadecanoyl-sn-glycerol-3-phosphate(2-)  (cytosol)
   Genes: MNFGAFFD_00377

7. Glycerophosphodiester phosphodiesterase (Glycerophosphoinositol), EC 3.1.4.44
   1-(sn-glycero-3-O-phosphonato)-1D-myo-inositol + H2O → sn-glycerol 3-phosphate(2-) + hydron + myo-inositol  (cytosol)
   Genes: MNFGAFFD_04382

8. Glycerophosphodiester phosphodiesterase (Glycerophosphocholine), EC 3.1.4.2, 3.1.4.46
   choline alfoscerate + H2O → choline + sn-glycerol 3-phosphate(2-) + hydron  (periplasm)
   Genes: MNFGAFFD_03068

9. Glycerophosphodiester phosphodiesterase (Glycerophosphoinositol), EC 3.1.4.44
   1-(sn-glycero-3-O-phosphonato)-1D-myo-inositol + H2O → sn-glycerol 3-phosphate(2-) + hydron + myo-inositol  (periplasm)
   Genes: MNFGAFFD_03068

10. Glycerophosphodiester phosphodiesterase (Glycerophosphoserine), EC 3.1.4.46
   sn-glycero-3-phosphoserine(1-) + H2O → sn-glycerol 3-phosphate(2-) + hydron + L-serine  (periplasm)
   Genes: MNFGAFFD_03068

11. Glycerophosphodiester phosphodiesterase (Glycerophosphoglycerol), EC 3.1.4.46
   sn-glycero-3-phosphoglycerol(1-) + H2O → sn-glycerol 3-phosphate(2-) + glycerol + hydron  (cytosol)
   Genes: MNFGAFFD_04382

12. Lysophospholipase L2 (2-acylglycerophosphoethanolamine, n-C14:0)
   PE(0:0/14:0) + H2O → glycerophosphatidylethanolamine + hydron + tetradecanoate  (cytosol)
   Genes: MNFGAFFD_00126

13. Glycerophosphodiester phosphodiesterase (Glycerophosphoethanolamine), EC 3.1.4.2, 3.1.4.46
   glycerophosphatidylethanolamine + H2O → ethanolaminium(1+) + sn-glycerol 3-phosphate(2-) + hydron  (cytosol)
   Genes: MNFGAFFD_04382

14. Phospholipase A1 (phosphatidylethanolamine, n-C16:0) (periplasm), EC 3.1.1.32
   H2O + 1,2-dihexadecanoyl-sn-glycero-3-phosphoethanolamine zwitterion → 2-hexadecanoyl-sn-glycero-3-phosphoethanolamine zwitterion + hydron + hexadecanoate  (periplasm)
   Genes: MNFGAFFD_00122

15. Lysophospholipase L2 (2-acylglycerophosphoethanolamine, n-C18:0), EC 3.1.1.5
   2-octadecanoyl-sn-glycero-3-phosphoethanolamine + H2O → glycerophosphatidylethanolamine + hydron + octadecanoate  (cytosol)
   Genes: MNFGAFFD_00126

16. 2-acyl-glycerophospho-ethanolamine acyltransferase (n-C18:0), EC 2.3.1.40
   2-octadecanoyl-sn-glycero-3-phosphoethanolamine + ATP(4-) + octadecanoate → adenosine 5'-monophosphate(2-) + 1,2-distearoylphosphatidylethanolamine zwitterion + diphosphate(3-)  (cytosol)
   Genes: MNFGAFFD_03690

17. Phospholipase A1 (phosphatidylethanolamine, n-C18:0) (periplasm), EC 3.1.1.32
   H2O + 1,2-distearoylphosphatidylethanolamine zwitterion → 2-octadecanoyl-sn-glycero-3-phosphoethanolamine + hydron + octadecanoate  (periplasm)
   Genes: MNFGAFFD_00122

18. Phosphatidate phosphatase (periplasmic, n-C14:0)
   H2O + 1,2-dimyrsitoylphosphatidate(2-) → 1,2 ditetradecanoylglycerol + phosphate  (periplasm)
   Genes: MNFGAFFD_02078

19. Phosphatidate phosphatase (periplasmic, n-C16:0), EC 3.1.3.4
   H2O + 1,2-dihexadecanoyl-sn-glycerol-3-phosphate(2-) → 1,2-dipalmitoyl-sn-glycerol + phosphate  (periplasm)
   Genes: MNFGAFFD_02078

20. Glycerophosphodiester phosphodiesterase (Glycerophosphoserine), EC 3.1.4.46
   sn-glycero-3-phosphoserine(1-) + H2O → sn-glycerol 3-phosphate(2-) + hydron + L-serine  (cytosol)
   Genes: MNFGAFFD_04382

21. Lysophospholipase L1 (2-acylglycerophosphoglycerol, n-C18:0) (periplasm)
   1-octadecanoyl-sn-glycero-3-phospho-(1'-sn-glycerol)(1-) + H2O → sn-glycero-3-phosphoglycerol(1-) + hydron + octadecanoate  (periplasm)
   Genes: MNFGAFFD_01212

22. Glycerophosphodiester phosphodiesterase (Glycerophosphoglycerol), EC 3.1.4.46
   sn-glycero-3-phosphoglycerol(1-) + H2O → sn-glycerol 3-phosphate(2-) + glycerol + hydron  (periplasm)
   Genes: MNFGAFFD_03068

23. Lysophospholipase L1 (2-acylglycerophosphoglycerol, n-C16:0) (periplasm)
   1-hexadecanoyl-sn-glycero-3-phospho-(1'-sn-glycerol)(1-) + H2O → sn-glycero-3-phosphoglycerol(1-) + hydron + hexadecanoate  (periplasm)
   Genes: MNFGAFFD_01212

24. Phospholipase A2 (phosphatidylethanolamine, n-C16:0) (periplasm)
   H2O + 1,2-dihexadecanoyl-sn-glycero-3-phosphoethanolamine zwitterion → 1-hexadecanoyl-sn-glycero-3-phosphoethanolamine zwitterion + hydron + hexadecanoate  (periplasm)
   Genes: MNFGAFFD_00122

25. Lysophospholipase L1 (2-acylglycerophosphoethanolamine, n-C16:0) (periplasm)
   1-hexadecanoyl-sn-glycero-3-phosphoethanolamine zwitterion + H2O → glycerophosphatidylethanolamine + hydron + hexadecanoate  (periplasm)
   Genes: MNFGAFFD_01212

26. Glycerophosphodiester phosphodiesterase (Glycerophosphoethanolamine), EC 3.1.4.2, 3.1.4.46
   glycerophosphatidylethanolamine + H2O → ethanolaminium(1+) + sn-glycerol 3-phosphate(2-) + hydron  (periplasm)
   Genes: MNFGAFFD_03068

27. Lysophospholipase L1 (2-acylglycerophosphotidate, n-C18:0) (periplasm), EC 3.1.1.5
   1-stearoyl-sn-glycero-3-phosphate(2-) + H2O → sn-glycerol 3-phosphate(2-) + hydron + octadecanoate  (periplasm)
   Genes: MNFGAFFD_01212

28. Lysophospholipase L1 (2-acylglycerophosphoethanolamine, n-C14:0) (periplasm)
   1-myristoyl-sn-glycero-3-phosphoethanolamine zwitterion + H2O → glycerophosphatidylethanolamine + hydron + tetradecanoate  (periplasm)
   Genes: MNFGAFFD_01212

29. Lysophospholipase L1 (2-acylglycerophosphoglycerol, n-C14:0) (periplasm)
   1-tetradecanoyl-sn-glycero-3-phospho-(1'-sn-glycerol)(1-) + H2O → sn-glycero-3-phosphoglycerol(1-) + hydron + tetradecanoate  (periplasm)
   Genes: MNFGAFFD_01212

30. Lysophospholipase L2 (2-acylglycerophosphoethanolamine, n-C16:0), EC 3.1.1.5
   2-hexadecanoyl-sn-glycero-3-phosphoethanolamine zwitterion + H2O → glycerophosphatidylethanolamine + hydron + hexadecanoate  (cytosol)
   Genes: MNFGAFFD_00126

31. 2-acyl-glycerophospho-ethanolamine acyltransferase (n-C16:0), EC 2.3.1.40
   2-hexadecanoyl-sn-glycero-3-phosphoethanolamine zwitterion + ATP(4-) + hexadecanoate → adenosine 5'-monophosphate(2-) + 1,2-dihexadecanoyl-sn-glycero-3-phosphoethanolamine zwitterion + diphosphate(3-)  (cytosol)
   Genes: MNFGAFFD_03690

32. Phospholipase A2 (phosphatidate, n-C16:0) (periplasm), EC 3.1.1.4
   H2O + 1,2-dihexadecanoyl-sn-glycerol-3-phosphate(2-) → 1-palmitoyl-sn-glycerol 3-phosphate(2-) + hydron + hexadecanoate  (periplasm)
   Genes: MNFGAFFD_00122

33. Lysophospholipase L1 (2-acylglycerophosphotidate, n-C16:0) (periplasm), EC 3.1.1.5
   1-palmitoyl-sn-glycerol 3-phosphate(2-) + H2O → sn-glycerol 3-phosphate(2-) + hydron + hexadecanoate  (periplasm)
   Genes: MNFGAFFD_01212

34. Lysophospholipase L1 (2-acylglycerophosphotidate, n-C12:0) (periplasm), EC 3.1.1.5
   1-lauroyl-sn-glycerol 3-phosphate(2-) + H2O → dodecanoate + sn-glycerol 3-phosphate(2-) + hydron  (periplasm)
   Genes: MNFGAFFD_01212

35. Lysophospholipase L1 (2-acylglycerophosphoethanolamine, n-C12:0) (periplasm)
   PE(12:0/0:0) + H2O → dodecanoate + glycerophosphatidylethanolamine + hydron  (periplasm)
   Genes: MNFGAFFD_01212

36. Phospholipase A2 (phosphatidylethanolamine, n-C18:0) (periplasm)
   H2O + 1,2-distearoylphosphatidylethanolamine zwitterion → 1-stearoyl-sn-glycero-3-phosphoethanolamine + hydron + octadecanoate  (periplasm)
   Genes: MNFGAFFD_00122

37. Lysophospholipase L1 (2-acylglycerophosphoethanolamine, n-C18:0) (periplasm)
   1-stearoyl-sn-glycero-3-phosphoethanolamine + H2O → glycerophosphatidylethanolamine + hydron + octadecanoate  (periplasm)
   Genes: MNFGAFFD_01212

38. diacylglycerol kinase (n-C14:0)
   1,2 ditetradecanoylglycerol + ATP(4-) → ADP(3-) + hydron + 1,2-dimyrsitoylphosphatidate(2-)  (cytosol)
   Genes: MNFGAFFD_00377

39. Phosphatidate phosphatase (n-C14:0)
   H2O + 1,2-dimyrsitoylphosphatidate(2-) → 1,2 ditetradecanoylglycerol + phosphate  (cytosol)
   Genes: MNFGAFFD_02078